# Carbon fixation pathways in prokaryotes - Geobacter sp. 60473
KEGG pathway gec00720
Organism: Geobacter sp. 60473 (Prokaryotes > Bacteria > Thermodesulfobacteriota > Geobacter)
Genes are placed on KEGG's reference pathway by orthology. The organism may not use every step.
Only part of this genome's gene assignments is listed here.
Class: Metabolism > Energy metabolism

[Reductive citrate cycle (Arnon-Buchanan cycle) (module M00173, partly present)]
1) Acetyl-CoA => Pyruvate. 2 Reduced ferredoxin + Acetyl-CoA + CO2 + 2 H+ <=> 2 Oxidized ferredoxin + Pyruvate + CoA (R01196, EC 1.2.7.1, 1.2.7.11). Catalysed by 2-oxoglutarate/2-oxoacid ferredoxin oxidoreductase subunit beta: GEO60473_08850; pyruvate-ferredoxin/flavodoxin oxidoreductase: nifJ (GEO60473_29790). Alternatively: Pyruvate + CoA + Oxidized flavodoxin <=> Acetyl-CoA + CO2 + Reduced flavodoxin (R10866, EC 1.2.8.1). Catalysed by pyruvate-ferredoxin/flavodoxin oxidoreductase: nifJ.
2) Pyruvate => Phosphoenolpyruvate. ATP + Pyruvate + H2O <=> AMP + Phosphoenolpyruvate + Orthophosphate (R00199, EC 2.7.9.2). Catalysed by pyruvate, water dikinase: ppsA (GEO60473_20840). Alternatively: ATP + Pyruvate + Orthophosphate <=> AMP + Phosphoenolpyruvate + Diphosphate (R00206, EC 2.7.9.1). Catalysed by pyruvate, orthophosphate dikinase: ppdK (GEO60473_00370).
3) Phosphoenolpyruvate => Oxaloacetate. Reaction R00345.
Alternative to steps 2-3: Pyruvate => Oxaloacetate. ATP + Pyruvate + HCO3- <=> ADP + Orthophosphate + Oxaloacetate (R00344, EC 6.4.1.1). Catalysed by pyruvate carboxylase: GEO60473_05430.
4) Oxaloacetate => (S)-Malate. (S)-Malate + NAD+ <=> Oxaloacetate + NADH + H+ (R00342, EC 1.1.1.37). Catalysed by malate dehydrogenase: mdh (GEO60473_08820).
5) (S)-Malate <=> Fumarate. Reaction R01082.
6) Fumarate <=> Succinate. Reaction R02164 or R00402.
7) Succinate => Succinyl-CoA. ATP + Succinate + CoA <=> ADP + Orthophosphate + Succinyl-CoA (R00405, EC 6.2.1.5). Catalysed by succinyl-CoA synthetase alpha subunit: sucD (GEO60473_18290); succinyl-CoA synthetase beta subunit: sucC (GEO60473_18300).
8) Succinyl-CoA => 2-Oxoglutarate. 2 Reduced ferredoxin + Succinyl-CoA + CO2 + 2 H+ <=> 2 Oxidized ferredoxin + 2-Oxoglutarate + CoA (R01197, EC 1.2.7.11, 1.2.7.3). Catalysed by 2-oxoglutarate/2-oxoacid ferredoxin oxidoreductase subunit beta: GEO60473_08850.
9) 2-Oxoglutarate => Isocitrate. Isocitrate + NADP+ <=> 2-Oxoglutarate + CO2 + NADPH + H+ (R00267, EC 1.1.1.42). Catalysed by isocitrate dehydrogenase: GEO60473_08810.
10) Isocitrate => cis-Aconitate. Isocitrate <=> cis-Aconitate + H2O (R01900, EC 4.2.1.3). Catalysed by aconitate hydratase 2 / 2-methylisocitrate dehydratase: acnB (GEO60473_10930); aconitate hydratase A / 2-methylisocitrate dehydratase: acnA (GEO60473_20430).
11) cis-Aconitate => Citrate. Citrate <=> cis-Aconitate + H2O (R01325, EC 4.2.1.3). Catalysed by aconitate hydratase 2 / 2-methylisocitrate dehydratase: acnB; aconitate hydratase A / 2-methylisocitrate dehydratase: acnA.
12) Citrate => (3S)-Citryl-CoA. Reaction R01322.
13) (3S)-Citryl-CoA => Oxaloacetate + Acetyl-CoA. Reaction R00354.

[Further reactions]
Acetyl-CoA => Malonyl-CoA. ATP + Acetyl-CoA + HCO3- <=> ADP + Orthophosphate + Malonyl-CoA (R00742, EC 6.4.1.2). Catalysed by acetyl-CoA carboxylase, biotin carboxylase subunit: accC (GEO60473_14650); acetyl-CoA carboxylase carboxyl transferase subunit beta: accD (GEO60473_05970); acetyl-CoA carboxylase biotin carboxyl carrier protein: accB (GEO60473_14660).
(S)-Methylmalonyl-CoA => (R)-Methylmalonyl-CoA. (R)-Methylmalonyl-CoA <=> (S)-Methylmalonyl-CoA (R02765, EC 5.1.99.1). Catalysed by methylmalonyl-CoA/ethylmalonyl-CoA epimerase: mce (GEO60473_27280).
CO2 => CO. CO + H2O + 2 Oxidized ferredoxin <=> CO2 + 2 Reduced ferredoxin + 2 H+ (R07157, EC 1.2.7.4). Catalysed by anaerobic carbon-monoxide dehydrogenase catalytic subunit: cooS (GEO60473_15420).
CO2 => Formate. Formate + NADP+ <=> CO2 + NADPH + H+ (R00134, EC 1.17.1.10). Catalysed by formate dehydrogenase (NADP+) alpha subunit: GEO60473_34020.
Acetyl-CoA <=> Acetyl phosphate. Acetyl-CoA + Orthophosphate <=> CoA + Acetyl phosphate (R00230, EC 2.3.1.8). Catalysed by phosphate acetyltransferase: pta (GEO60473_02150).

[Modules complete in this genome]
Phosphate acetyltransferase-acetate kinase pathway, acetyl-CoA => acetate (M00579)
